A KEGG organism pathway
Organism: Dickeya fangzhongdai ND14b (Prokaryotes > Bacteria > Enterobacteria > Dickeya) (part 1 of 2)
Projected from a reference pathway through KEGG orthologs, so not all of it need apply to this organism.

## Reaction sequence 1
Step 1: L-Glutamate => L-Glutamyl-tRNA(Glu). tRNA(Glu) + L-Glutamate + ATP <=> L-Glutamyl-tRNA(Glu) + Diphosphate + AMP (R05578, EC 6.1.1.17). Catalysed by glutamyl-tRNA synthetase: gltX (LH89_18265).
Step 2: L-Glutamyl-tRNA(Glu) => (S)-4-Amino-5-oxopentanoate. L-Glutamyl-tRNA(Glu) + NADPH + H+ <=> (S)-4-Amino-5-oxopentanoate + tRNA(Glu) + NADP+ (R04109, EC 1.2.1.70). Catalysed by glutamyl-tRNA reductase: hemA (LH89_01180).
Step 3: (S)-4-Amino-5-oxopentanoate => 5-Aminolevulinate. 5-Aminolevulinate <=> (S)-4-Amino-5-oxopentanoate (R02272, EC 5.4.3.8). Catalysed by glutamate-1-semialdehyde 2,1-aminomutase: LH89_18180.
Step 4: 5-Aminolevulinate => Porphobilinogen. 2 5-Aminolevulinate <=> Porphobilinogen + 2 H2O (R00036, EC 4.2.1.24). Catalysed by porphobilinogen synthase: LH89_11245.
Step 5: Porphobilinogen => Hydroxymethylbilane. 4 Porphobilinogen + H2O <=> Hydroxymethylbilane + 4 Ammonia (R00084, EC 2.5.1.61). Catalysed by hydroxymethylbilane synthase: hemC (LH89_14015).
Step 6: Hydroxymethylbilane => Uroporphyrinogen III. Hydroxymethylbilane <=> Uroporphyrinogen III + H2O (R03165, EC 4.2.1.75). Catalysed by uroporphyrinogen-III synthase: hemD (LH89_14010).
Step 7: Uroporphyrinogen III => Coproporphyrinogen III. Uroporphyrinogen III <=> Coproporphyrinogen III + 4 CO2 (R03197, EC 4.1.1.37). Catalysed by uroporphyrinogen decarboxylase: hemE (LH89_10980).
Step 8: Coproporphyrinogen III => Protoporphyrinogen IX. Coproporphyrinogen III + Oxygen <=> Protoporphyrinogen IX + 2 CO2 + 2 H2O (R03220, EC 1.3.3.3). Catalysed by coproporphyrinogen III oxidase: LH89_08065. Alternatively: Coproporphyrinogen III + 2 S-Adenosyl-L-methionine <=> Protoporphyrinogen IX + 2 CO2 + 2 L-Methionine + 2 5'-Deoxyadenosine (R06895, EC 1.3.98.3). Catalysed by oxygen-independent coproporphyrinogen III oxidase: LH89_12765.
Step 9: Protoporphyrinogen IX => Protoporphyrin. Protoporphyrinogen IX + 3 Quinone <=> Protoporphyrin + 3 Hydroquinone (R09489, EC 1.3.5.3). Catalysed by menaquinone-dependent protoporphyrinogen oxidase: LH89_11180.
Step 10: Protoporphyrin => Heme. Protoporphyrin + Fe2+ <=> Heme + 2 H+ (R00310, EC 4.98.1.1). Catalysed by protoporphyrin/coproporphyrin ferrochelatase: LH89_06520.

## Reaction sequence 2
Step 1: Malonyl-[acyl-carrier protein] => Malonyl-[acp] methyl ester. S-Adenosyl-L-methionine + Malonyl-[acyl-carrier protein] <=> S-Adenosyl-L-homocysteine + Malonyl-[acp] methyl ester (R09543, EC 2.1.1.197). Catalysed by malonyl-CoA O-methyltransferase: LH89_03855.
Step 2: Malonyl-[acp] methyl ester => 3-Ketoglutaryl-[acp] methyl ester. Malonyl-[acp] methyl ester + Malonyl-[acyl-carrier protein] <=> 3-Ketoglutaryl-[acp] methyl ester + CO2 + Acyl-carrier protein (R10115, EC 2.3.1.179, 2.3.1.41). Catalysed by 3-oxoacyl-[acyl-carrier-protein] synthase I: LH89_12485, LH89_19600; 3-oxoacyl-[acyl-carrier-protein] synthase II: LH89_12470, LH89_21130.
Step 3: 3-Ketoglutaryl-[acp] methyl ester => 3-Hydroxyglutaryl-[acp] methyl ester. 3-Ketoglutaryl-[acp] methyl ester + NADPH + H+ <=> 3-Hydroxyglutaryl-[acp] methyl ester + NADP+ (R10116, EC 1.1.1.100). Catalysed by 3-oxoacyl-[acyl-carrier protein] reductase: LH89_05045, LH89_05445, fabG (LH89_12475), fabG (LH89_21120).
Step 4: 3-Hydroxyglutaryl-[acp] methyl ester => Enoylglutaryl-[acp] methyl ester. 3-Hydroxyglutaryl-[acp] methyl ester <=> Enoylglutaryl-[acp] methyl ester + H2O (R10117, EC 4.2.1.59). Catalysed by 3-hydroxyacyl-[acyl-carrier-protein] dehydratase: LH89_07225.
Step 5: Enoylglutaryl-[acp] methyl ester => Glutaryl-[acp] methyl ester. Enoylglutaryl-[acp] methyl ester + NADPH + H+ <=> Glutaryl-[acp] methyl ester + NADP+ (R10118, EC 1.3.1.10). Catalysed by enoyl-[acyl-carrier protein] reductase I: LH89_21885.
Step 6: Glutaryl-[acp] methyl ester => 3-Ketopimeloyl-[acp] methyl ester. Glutaryl-[acp] methyl ester + Malonyl-[acyl-carrier protein] <=> 3-Ketopimeloyl-[acp] methyl ester + CO2 + Acyl-carrier protein (R10119, EC 2.3.1.179, 2.3.1.41). Catalysed by 3-oxoacyl-[acyl-carrier-protein] synthase I: LH89_12485, LH89_19600; 3-oxoacyl-[acyl-carrier-protein] synthase II: LH89_12470, LH89_21130.
Step 7: 3-Ketopimeloyl-[acp] methyl ester => 3-Hydroxypimeloyl-[acp] methyl ester. 3-Ketopimeloyl-[acp] methyl ester + NADPH + H+ <=> 3-Hydroxypimeloyl-[acp] methyl ester + NADP+ (R10120, EC 1.1.1.100). Catalysed by 3-oxoacyl-[acyl-carrier protein] reductase: LH89_05045, LH89_05445, fabG.
Step 8: 3-Hydroxypimeloyl-[acp] methyl ester => Enoylpimeloyl-[acp] methyl ester. 3-Hydroxypimeloyl-[acp] methyl ester <=> Enoylpimeloyl-[acp] methyl ester + H2O (R10121, EC 4.2.1.59). Catalysed by 3-hydroxyacyl-[acyl-carrier-protein] dehydratase: LH89_07225.
Step 9: Enoylpimeloyl-[acp] methyl ester => Pimeloyl-[acyl-carrier protein] methyl ester. Enoylpimeloyl-[acp] methyl ester + NADPH + H+ <=> Pimeloyl-[acyl-carrier protein] methyl ester + NADP+ (R10122, EC 1.3.1.10). Catalysed by enoyl-[acyl-carrier protein] reductase I: LH89_21885.
Step 10: Pimeloyl-[acyl-carrier protein] methyl ester => Pimeloyl-[acyl-carrier protein]. Pimeloyl-[acyl-carrier protein] methyl ester + H2O <=> Pimeloyl-[acyl-carrier protein] + Methanol (R09725, EC 3.1.1.85). Catalysed by pimeloyl-[acyl-carrier protein] methyl ester esterase: LH89_14280.

## Reaction sequence 3
Step 1: GTP => 2,5-Diamino-6-(5-phospho-D-ribosylamino)pyrimidin-4(3H)-one. GTP + 4 H2O <=> Formate + 2,5-Diamino-6-(5-phospho-D-ribosylamino)pyrimidin-4(3H)-one + 2 Orthophosphate (R00425, EC 3.5.4.25). Catalysed by GTP cyclohydrolase II: LH89_12465, ribA (LH89_21810).
Step 2: 2,5-Diamino-6-(5-phospho-D-ribosylamino)pyrimidin-4(3H)-one => 5-Amino-6-(5'-phosphoribosylamino)uracil. 2,5-Diamino-6-(5-phospho-D-ribosylamino)pyrimidin-4(3H)-one + H2O <=> 5-Amino-6-(5'-phosphoribosylamino)uracil + Ammonia (R03459, EC 3.5.4.26). Catalysed by diaminohydroxyphosphoribosylaminopyrimidine deaminase / 5-amino-6-(5-phosphoribosylamino)uracil reductase: ribD (LH89_06810).
Step 3: 5-Amino-6-(5'-phosphoribosylamino)uracil => 5-Amino-6-(5'-phospho-D-ribitylamino)uracil. 5-Amino-6-(5'-phospho-D-ribitylamino)uracil + NADP+ <=> 5-Amino-6-(5'-phosphoribosylamino)uracil + NADPH + H+ (R03458, EC 1.1.1.193). Catalysed by diaminohydroxyphosphoribosylaminopyrimidine deaminase / 5-amino-6-(5-phosphoribosylamino)uracil reductase: ribD.
Step 4: 5-Amino-6-(5'-phospho-D-ribitylamino)uracil => 5-Amino-6-(1-D-ribitylamino)uracil. 5-Amino-6-(5'-phospho-D-ribitylamino)uracil + H2O <=> 5-Amino-6-(1-D-ribitylamino)uracil + Orthophosphate (R07280, EC 3.1.3.104). Catalysed by FMN hydrolase / 5-amino-6-(5-phospho-D-ribitylamino)uracil phosphatase: LH89_14050.
Step 5: New starting compound: D-Ribulose 5-phosphate => L-3,4-Dihydroxybutan-2-one 4-phosphate. D-Ribulose 5-phosphate <=> L-3,4-Dihydroxybutan-2-one 4-phosphate + Formate (R07281, EC 4.1.99.12). Catalysed by 3,4-dihydroxy 2-butanone 4-phosphate synthase: ribB (LH89_07940).
Step 6: 5-Amino-6-(1-D-ribitylamino)uracil + L-3,4-Dihydroxybutan-2-one 4-phosphate => 6,7-Dimethyl-8-(D-ribityl)lumazine. 5-Amino-6-(1-D-ribitylamino)uracil + L-3,4-Dihydroxybutan-2-one 4-phosphate <=> 6,7-Dimethyl-8-(D-ribityl)lumazine + 2 H2O + Orthophosphate (R04457, EC 2.5.1.78). Catalysed by 6,7-dimethyl-8-ribityllumazine synthase: ribH (LH89_06805).
Step 7: 6,7-Dimethyl-8-(D-ribityl)lumazine => Riboflavin. 2 6,7-Dimethyl-8-(D-ribityl)lumazine <=> Riboflavin + 5-Amino-6-(1-D-ribitylamino)uracil (R00066, EC 2.5.1.9). Catalysed by riboflavin synthase: LH89_21715.
Step 8: Riboflavin => FMN. ATP + Riboflavin <=> ADP + FMN (R00549, EC 2.7.1.26). Catalysed by riboflavin kinase / FMN adenylyltransferase: LH89_15750.
Step 9: FMN => FAD. ATP + FMN <=> Diphosphate + FAD (R00161, EC 2.7.7.2). Catalysed by riboflavin kinase / FMN adenylyltransferase: LH89_15750.

## Reaction sequence 4
Step 1: Chorismate <=> Isochorismate (R01717, EC 5.4.4.2). Catalysed by menaquinone-specific isochorismate synthase: LH89_06415.
Step 2: Isochorismate => 2-Succinyl-5-enolpyruvyl-6-hydroxy-3-cyclohexene-1-carboxylate. Isochorismate + 2-Oxoglutarate <=> 2-Succinyl-5-enolpyruvyl-6-hydroxy-3-cyclohexene-1-carboxylate + CO2 (R08165, EC 2.2.1.9). Catalysed by 2-succinyl-5-enolpyruvyl-6-hydroxy-3-cyclohexene-1-carboxylate synthase: LH89_06410.
Step 3: 2-Succinyl-5-enolpyruvyl-6-hydroxy-3-cyclohexene-1-carboxylate => (1R,6R)-6-Hydroxy-2-succinylcyclohexa-2,4-diene-1-carboxylate. 2-Succinyl-5-enolpyruvyl-6-hydroxy-3-cyclohexene-1-carboxylate <=> (1R,6R)-6-Hydroxy-2-succinylcyclohexa-2,4-diene-1-carboxylate + Pyruvate (R08166, EC 4.2.99.20). Catalysed by 2-succinyl-6-hydroxy-2,4-cyclohexadiene-1-carboxylate synthase: LH89_06405.
Step 4: (1R,6R)-6-Hydroxy-2-succinylcyclohexa-2,4-diene-1-carboxylate => 2-Succinylbenzoate. 2-Succinylbenzoate + H2O <=> (1R,6R)-6-Hydroxy-2-succinylcyclohexa-2,4-diene-1-carboxylate (R04031, EC 4.2.1.113). Catalysed by o-succinylbenzoate synthase: LH89_06395, LH89_08405.
Step 5: 2-Succinylbenzoate => 2-Succinylbenzoyl-CoA. ATP + 2-Succinylbenzoate + CoA <=> AMP + Diphosphate + 2-Succinylbenzoyl-CoA (R04030, EC 6.2.1.26). Catalysed by o-succinylbenzoate---CoA ligase: LH89_06390.
Step 6: 2-Succinylbenzoyl-CoA => 1,4-Dihydroxy-2-naphthoyl-CoA. 2-Succinylbenzoyl-CoA <=> 1,4-Dihydroxy-2-naphthoyl-CoA + H2O (R07263, EC 4.1.3.36). Catalysed by naphthoate synthase: LH89_06400.
Step 7: 1,4-Dihydroxy-2-naphthoyl-CoA => 1,4-Dihydroxy-2-naphthoate. 1,4-Dihydroxy-2-naphthoyl-CoA + H2O <=> 1,4-Dihydroxy-2-naphthoate + CoA (R07262, EC 3.1.2.28). Catalysed by 1,4-dihydroxy-2-naphthoyl-CoA hydrolase: LH89_19390, LH89_21450.
Step 8: 1,4-Dihydroxy-2-naphthoate + all-trans-Polyprenyl diphosphate => Demethylmenaquinol. all-trans-Polyprenyl diphosphate + 1,4-Dihydroxy-2-naphthoate <=> Demethylmenaquinol + Diphosphate + CO2 (R10757, EC 2.5.1.74). Catalysed by 1,4-dihydroxy-2-naphthoate polyprenyltransferase: LH89_13605.
Step 9: Demethylmenaquinol => Menaquinol. Demethylmenaquinol + S-Adenosyl-L-methionine <=> Menaquinol + S-Adenosyl-L-homocysteine (R09736, EC 2.1.1.163). Catalysed by demethylmenaquinone methyltransferase / 2-methoxy-6-polyprenyl-1,4-benzoquinol methylase: ubiE (LH89_11280).

## Reaction sequence 5
Step 1: Chorismate <=> 4-Hydroxybenzoate. 4-Hydroxybenzoate + Pyruvate <=> Chorismate (R01302, EC 4.1.3.40). Catalysed by chorismate lyase: LH89_09470.
Step 2: 4-Hydroxybenzoate + all-trans-Polyprenyl diphosphate => 4-Hydroxy-3-polyprenylbenzoate. all-trans-Polyprenyl diphosphate + 4-Hydroxybenzoate <=> 4-Hydroxy-3-polyprenylbenzoate + Diphosphate (R05000, EC 2.5.1.39). Catalysed by 4-hydroxybenzoate polyprenyltransferase: ubiA (LH89_09465).
Step 3: 4-Hydroxy-3-polyprenylbenzoate => 2-Polyprenylphenol. 2-Polyprenylphenol + CO2 <=> 4-Hydroxy-3-polyprenylbenzoate (R04985, EC 4.1.1.98). Catalysed by 4-hydroxy-3-polyprenylbenzoate decarboxylase: LH89_11235; flavin prenyltransferase: LH89_19680.
Step 4: 2-Polyprenylphenol => 2-Polyprenyl-6-hydroxyphenol. 2-Polyprenylphenol + NADPH + H+ + Oxygen <=> 2-Polyprenyl-6-hydroxyphenol + NADP+ + H2O (R08768, EC 1.14.13.240). Catalysed by 2-polyprenylphenol 6-hydroxylase: LH89_09880.
Step 5: 2-Polyprenyl-6-hydroxyphenol => 2-Polyprenyl-6-methoxyphenol. 2-Polyprenyl-6-hydroxyphenol + S-Adenosyl-L-methionine <=> 2-Polyprenyl-6-methoxyphenol + S-Adenosyl-L-homocysteine (R08769, EC 2.1.1.222). Catalysed by 2-polyprenyl-6-hydroxyphenyl methylase / 3-demethylubiquinone-9 3-methyltransferase: LH89_06445.
Step 6: 2-Polyprenyl-6-methoxyphenol => 2-Methoxy-6-all-trans-polyprenyl-1,4-benzoquinol. 2-Polyprenyl-6-methoxyphenol + Oxygen <=> 2-Methoxy-6-all-trans-polyprenyl-1,4-benzoquinol + H2O (R12658, EC 1.14.13.-). Catalysed by 2-octaprenyl-6-methoxyphenol hydroxylase: LH89_09875.
Step 7: 2-Methoxy-6-all-trans-polyprenyl-1,4-benzoquinol => 5-Methoxy-2-methyl-3-(all-trans-polyprenyl)benzene-1,4-diol. S-Adenosyl-L-methionine + 2-Methoxy-6-all-trans-polyprenyl-1,4-benzoquinol <=> S-Adenosyl-L-homocysteine + 5-Methoxy-2-methyl-3-(all-trans-polyprenyl)benzene-1,4-diol (R09737, EC 2.1.1.201). Catalysed by demethylmenaquinone methyltransferase / 2-methoxy-6-polyprenyl-1,4-benzoquinol methylase: ubiE.
Step 8: 5-Methoxy-2-methyl-3-(all-trans-polyprenyl)benzene-1,4-diol => 3-Demethylubiquinol. 5-Methoxy-2-methyl-3-(all-trans-polyprenyl)benzene-1,4-diol + Reduced acceptor + Oxygen <=> 3-Demethylubiquinol + Acceptor + H2O (R12067, EC 1.14.99.60). Catalysed by 3-demethoxyubiquinol 3-hydroxylase: ubiF (LH89_06060).
Step 9: 3-Demethylubiquinol => Ubiquinol. S-Adenosyl-L-methionine + 3-Demethylubiquinol <=> S-Adenosyl-L-homocysteine + Ubiquinol (R12657, EC 2.1.1.64). Catalysed by 2-polyprenyl-6-hydroxyphenyl methylase / 3-demethylubiquinone-9 3-methyltransferase: LH89_06445.

## Reaction sequence 6 (genes listed for only part of it)
Step 1: GTP => Formamidopyrimidine nucleoside triphosphate. GTP + H2O <=> Formamidopyrimidine nucleoside triphosphate (R00428, EC 3.5.4.16). Catalysed by GTP cyclohydrolase IA: folE (LH89_03035).
Step 2: Formamidopyrimidine nucleoside triphosphate => 2,5-Diaminopyrimidine nucleoside triphosphate. Formamidopyrimidine nucleoside triphosphate + H2O <=> 2,5-Diaminopyrimidine nucleoside triphosphate + Formate (R05046, EC 3.5.4.16). Catalysed by GTP cyclohydrolase IA: folE.
Step 3: 2,5-Diaminopyrimidine nucleoside triphosphate <=> 2,5-Diamino-6-(5'-triphosphoryl-3',4'-trihydroxy-2'-oxopentyl)-amino-4-oxopyrimidine (R05048, EC 3.5.4.16). Catalysed by GTP cyclohydrolase IA: folE.
Step 4: 2,5-Diamino-6-(5'-triphosphoryl-3',4'-trihydroxy-2'-oxopentyl)-amino-4-oxopyrimidine => 7,8-Dihydroneopterin 3'-triphosphate. 7,8-Dihydroneopterin 3'-triphosphate + H2O <=> 2,5-Diamino-6-(5'-triphosphoryl-3',4'-trihydroxy-2'-oxopentyl)-amino-4-oxopyrimidine (R04639, EC 3.5.4.16). Catalysed by GTP cyclohydrolase IA: folE.
Step 5: 7,8-Dihydroneopterin 3'-triphosphate => Dihydroneopterin phosphate. 7,8-Dihydroneopterin 3'-triphosphate + H2O <=> Dihydroneopterin phosphate + Diphosphate (R04638, EC 3.6.1.67). Catalysed by dihydroneopterin triphosphate diphosphatase: nudB (LH89_02220).
Step 6: Dihydroneopterin phosphate => 7,8-Dihydroneopterin. Reaction R04621. No gene is listed for this step.
- Alternative to steps 5-6: 7,8-Dihydroneopterin 3'-triphosphate => 7,8-Dihydroneopterin. 7,8-Dihydroneopterin 3'-triphosphate + 3 H2O <=> 7,8-Dihydroneopterin + 3 Orthophosphate (R04620, EC 3.1.3.1). Catalysed by alkaline phosphatase: LH89_13555.
Step 7: 7,8-Dihydroneopterin => 6-(Hydroxymethyl)-7,8-dihydropterin. 7,8-Dihydroneopterin <=> Glycolaldehyde + 6-(Hydroxymethyl)-7,8-dihydropterin (R03504, EC 4.1.2.25). Catalysed by 7,8-dihydroneopterin aldolase/epimerase/oxygenase: folB (LH89_16955).
Step 8: 6-(Hydroxymethyl)-7,8-dihydropterin => 6-Hydroxymethyl-7,8-dihydropterin diphosphate. ATP + 6-(Hydroxymethyl)-7,8-dihydropterin <=> AMP + 6-Hydroxymethyl-7,8-dihydropterin diphosphate (R03503, EC 2.7.6.3). Catalysed by 2-amino-4-hydroxy-6-hydroxymethyldihydropteridine diphosphokinase: LH89_18125.
Step 9: From the product of step 7: 6-(Hydroxymethyl)-7,8-dihydropterin => Dihydropteroate. 6-(Hydroxymethyl)-7,8-dihydropterin + 4-Aminobenzoate <=> Dihydropteroate + H2O (R03066, EC 2.5.1.15). Catalysed by dihydropteroate synthase: folP (LH89_09170).
Step 10: From the product of step 8: 6-Hydroxymethyl-7,8-dihydropterin diphosphate => Dihydropteroate. 6-Hydroxymethyl-7,8-dihydropterin diphosphate + 4-Aminobenzoate <=> Diphosphate + Dihydropteroate (R03067, EC 2.5.1.15). Catalysed by dihydropteroate synthase: folP.
Step 11: Dihydropteroate => Dihydrofolate. ATP + Dihydropteroate + L-Glutamate <=> ADP + Orthophosphate + Dihydrofolate (R02237, EC 6.3.2.12, 6.3.2.17). Catalysed by dihydrofolate synthase / folylpolyglutamate synthase: LH89_19660.
Step 12: Dihydrofolate <=> Tetrahydrofolate. Tetrahydrofolate + NAD+ <=> Dihydrofolate + NADH + H+ (R00936, EC 1.5.1.3). Catalysed by dihydrofolate reductase: folA (LH89_15810). Alternatively: Tetrahydrofolate + NADP+ <=> Dihydrofolate + NADPH + H+ (R00939, EC 1.5.1.3). Catalysed by dihydrofolate reductase: folA.

## Reaction sequence 7 (genes listed for only part of it)
Step 1: Sulfur-carrier protein => Adenylyl-[sulfur-carrier protein]. Sulfur-carrier protein + ATP <=> Adenylyl-[sulfur-carrier protein] + Diphosphate (R07459, EC 2.7.7.73). Catalysed by sulfur carrier protein ThiS adenylyltransferase: LH89_11005.
Step 2: Adenylyl-[sulfur-carrier protein] => Thiocarboxy-[sulfur-carrier protein]. [Enzyme]-S-sulfanylcysteine + Adenylyl-[sulfur-carrier protein] + Reduced acceptor <=> AMP + Thiocarboxy-[sulfur-carrier protein] + [Enzyme]-cysteine + Acceptor (R07461, EC 2.8.1.4). Catalysed by tRNA uracil 4-sulfurtransferase: LH89_06770.
Step 3: New starting compound: L-Tyrosine => Iminoglycine. L-Tyrosine + S-Adenosyl-L-methionine + Reduced acceptor <=> Iminoglycine + 4-Cresol + 5'-Deoxyadenosine + L-Methionine + Acceptor (R10246, EC 4.1.99.19). Catalysed by 2-iminoacetate synthase: thiH (LH89_11020).
Step 4: 1-Deoxy-D-xylulose 5-phosphate + Iminoglycine + Thiocarboxy-[sulfur-carrier protein] => 2-[(2R,5Z)-2-Carboxy-4-methylthiazol-5(2H)-ylidene]ethyl phosphate. 1-Deoxy-D-xylulose 5-phosphate + Iminoglycine + Thiocarboxy-[sulfur-carrier protein] <=> 2-[(2R,5Z)-2-Carboxy-4-methylthiazol-5(2H)-ylidene]ethyl phosphate + Sulfur-carrier protein + 2 H2O (R10247, EC 2.8.1.10). Catalysed by thiazole synthase: LH89_11015.
Step 5: 2-[(2R,5Z)-2-Carboxy-4-methylthiazol-5(2H)-ylidene]ethyl phosphate => 2-(2-Carboxy-4-methylthiazol-5-yl)ethyl phosphate. Reaction R09977. No gene is listed for this step.
Step 6: New starting compound: Aminoimidazole ribotide => 4-Amino-2-methyl-5-(phosphooxymethyl)pyrimidine. Aminoimidazole ribotide + S-Adenosyl-L-methionine <=> 4-Amino-2-methyl-5-(phosphooxymethyl)pyrimidine + 5'-Deoxyadenosine + L-Methionine + Formate + CO (R03472, EC 4.1.99.17). Catalysed by phosphomethylpyrimidine synthase: LH89_10995.
Step 7: 4-Amino-2-methyl-5-(phosphooxymethyl)pyrimidine => 4-Amino-5-hydroxymethyl-2-methylpyrimidine diphosphate. ATP + 4-Amino-2-methyl-5-(phosphooxymethyl)pyrimidine <=> ADP + 4-Amino-5-hydroxymethyl-2-methylpyrimidine diphosphate (R04509, EC 2.7.4.7). Catalysed by hydroxymethylpyrimidine/phosphomethylpyrimidine kinase: LH89_18775.
Step 8: 4-Amino-5-hydroxymethyl-2-methylpyrimidine diphosphate + 2-(2-Carboxy-4-methylthiazol-5-yl)ethyl phosphate => Thiamin monophosphate. 4-Amino-5-hydroxymethyl-2-methylpyrimidine diphosphate + 2-(2-Carboxy-4-methylthiazol-5-yl)ethyl phosphate <=> Thiamin monophosphate + Diphosphate + CO2 (R10712, EC 2.5.1.3). Catalysed by thiamine-phosphate pyrophosphorylase: LH89_11000.
Step 9: Thiamin monophosphate => Thiamin diphosphate. ATP + Thiamin monophosphate <=> ADP + Thiamin diphosphate (R00617, EC 2.7.4.16). Catalysed by thiamine-monophosphate kinase: LH89_06795.

## Reaction sequence 8
Step 1: L-Glutamyl-tRNA(Glu) => (S)-4-Amino-5-oxopentanoate. Reaction R04109 (hemA), as in step 2 of reaction sequence 1.
Step 2: (S)-4-Amino-5-oxopentanoate => 5-Aminolevulinate. Reaction R02272 (LH89_18180), as in step 3 of reaction sequence 1.
Step 3: 5-Aminolevulinate => Porphobilinogen. Reaction R00036 (LH89_11245), as in step 4 of reaction sequence 1.
Step 4: Porphobilinogen => Hydroxymethylbilane. Reaction R00084 (hemC), as in step 5 of reaction sequence 1.
Step 5: Hydroxymethylbilane => Uroporphyrinogen III. Reaction R03165 (hemD), as in step 6 of reaction sequence 1.
Step 6: Uroporphyrinogen III => Precorrin 2. 2 S-Adenosyl-L-methionine + Uroporphyrinogen III <=> 2 S-Adenosyl-L-homocysteine + Precorrin 2 (R03194, EC 2.1.1.107). Catalysed by uroporphyrin-III C-methyltransferase / precorrin-2 dehydrogenase / sirohydrochlorin ferrochelatase: LH89_17150; uroporphyrin-III C-methyltransferase: LH89_20020; uroporphyrin-III C-methyltransferase: LH89_14005.
Step 7: Precorrin 2 => Sirohydrochlorin. Precorrin 2 + NAD+ <=> Sirohydrochlorin + NADH + H+ (R03947, EC 1.3.1.76). Catalysed by uroporphyrin-III C-methyltransferase / precorrin-2 dehydrogenase / sirohydrochlorin ferrochelatase: LH89_17150.
Step 8: Sirohydrochlorin => Siroheme. Siroheme + 2 H+ <=> Fe2+ + Sirohydrochlorin (R02864, EC 4.99.1.4). Catalysed by uroporphyrin-III C-methyltransferase / precorrin-2 dehydrogenase / sirohydrochlorin ferrochelatase: LH89_17150.

## Reaction sequence 9
Step 1: Chorismate <=> 4-Hydroxybenzoate. Reaction R01302 (LH89_09470), as in step 1 of reaction sequence 5.
Step 2: 4-Hydroxybenzoate + all-trans-Polyprenyl diphosphate => 4-Hydroxy-3-polyprenylbenzoate. Reaction R05000 (ubiA), as in step 2 of reaction sequence 5.
Step 3: 4-Hydroxy-3-polyprenylbenzoate => 2-Polyprenylphenol. Reaction R04985 (LH89_11235, LH89_19680), as in step 3 of reaction sequence 5.
Step 4: 2-Polyprenylphenol => 2-Polyprenyl-6-hydroxyphenol. 2-Polyprenylphenol + Prephenate + Acceptor <=> 2-Polyprenyl-6-hydroxyphenol + Phenylpyruvate + CO2 + Reduced acceptor (R13439, EC 1.97.1.15). Catalysed by 2-(all-trans-polyprenyl)phenol 6-hydroxylase (prephenate) UbiU: LH89_09090; 2-(all-trans-polyprenyl)phenol 6-hydroxylase (prephenate) UbiV: LH89_09095.
Step 5: 2-Polyprenyl-6-hydroxyphenol => 2-Polyprenyl-6-methoxyphenol. Reaction R08769 (LH89_06445), as in step 5 of reaction sequence 5.
Step 6: 2-Polyprenyl-6-methoxyphenol => 2-Methoxy-6-all-trans-polyprenyl-1,4-benzoquinol. 2-Polyprenyl-6-methoxyphenol + Prephenate + Acceptor <=> 2-Methoxy-6-all-trans-polyprenyl-1,4-benzoquinol + Phenylpyruvate + CO2 + Reduced acceptor (R13440, EC 1.97.1.15). Catalysed by 2-(all-trans-polyprenyl)phenol 6-hydroxylase (prephenate) UbiU: LH89_09090; 2-(all-trans-polyprenyl)phenol 6-hydroxylase (prephenate) UbiV: LH89_09095.
Step 7: 2-Methoxy-6-all-trans-polyprenyl-1,4-benzoquinol => 5-Methoxy-2-methyl-3-(all-trans-polyprenyl)benzene-1,4-diol. Reaction R09737 (ubiE), as in step 7 of reaction sequence 5.

Name of this pathway: Biosynthesis of cofactors - Dickeya fangzhongdai ND14b
KEGG pathway ced01240
Class: Pathway map
